One subsystem of output_orthofinder_from_creinhardtii (svooss/iSO1949_N_oceanica-GEM), a genome-scale metabolic model of Chlamydomonas reinhardtii: 91 reactions and 94 genes.

1. 2'-Deoxyadenosine 5'-monophosphate phosphohydrolase
   dAMP + H2O <=> Deoxyadenosine + Phosphate  (cytosol)
   Genes: Cre10.g456900.t1.2 or Cre13.g573150.t1.1

2. adenosine deaminase
   Deoxyadenosine + H2O + H+ => Deoxyinosine + Ammonium  (cytosol)
   Genes: Cre03.g161000.t1.1 or Cre05.g246377.t1.1

3. phosphoribosylaminoimidazolecarboxamide formyltransferase
   10-Formyltetrahydrofolate + 5-Amino-1-(5-Phospho-D-ribosyl)imidazole-4-carboxamide <=> 5,6,7,8-Tetrahydrofolate + 5-Formamido-1-(5-phospho-D-ribosyl)imidazole-4-carboxamide  (cytosol)
   Genes: Cre12.g537581.t1.1

4. IMP cyclohydrolase
   5-Formamido-1-(5-phospho-D-ribosyl)imidazole-4-carboxamide <=> IMP + H2O  (cytosol)
   Genes: Cre12.g537581.t1.1

5. hypoxanthine phosphoribosyltransferase
   Hypoxanthine + 5-Phospho-alpha-D-ribose 1-diphosphate <=> IMP + Diphosphate  (cytosol)
   Genes: Cre17.g708100.t1.2 or Cre04.g217934.t1.1 or Cre08.g358900.t1.2

6. adenylosuccinate synthase, EC 6.3.4.4
   GTP + IMP + L-Aspartate => GDP + Phosphate + N6-(1,2-Dicarboxyethyl)-AMP + 2 H+  (cytosol)
   Genes: Cre17.g734100.t1.2

7. IMP-5'-nucleotidase
   IMP + H2O => Inosine + Phosphate  (cytosol)
   Genes: Cre10.g456900.t1.2 or Cre13.g573150.t1.1

8. Inosine hydrolase, EC 3.2.2.1, 3.2.2.2, 3.2.2.8
   H2O + Inosine => Hypoxanthine + D-Ribose  (cytosol)
   Genes: Cre06.g271050.t1.1 or Cre09.g411500.t1.1 or Cre09.g411500.t2.1

9. xanthine dehydrogenase
   Hypoxanthine + Nicotinamide adenine dinucleotide + H2O => Xanthine + Nicotinamide adenine dinucleotide - reduced + H+  (cytosol)
   Genes: Cre12.g545101.t1.1

10. XMP:pyrophosphate phosphoribosyltransferase
   Xanthine + 5-Phospho-alpha-D-ribose 1-diphosphate <=> Xanthosine 5'-phosphate + Diphosphate  (cytosol)
   Genes: Cre17.g708100.t1.2 or Cre04.g217934.t1.1 or Cre08.g358900.t1.2

11. GMP synthase, cytosol, EC 6.3.5.2
   ATP + Xanthosine 5'-phosphate + Ammonium => AMP + Diphosphate + GMP + 2 H+  (cytosol)
   Genes: Cre02.g092900.t1.2

12. GMP:diphosphate 5-phospho-alpha-D-ribosyltransferase, EC 2.4.2.22, 2.4.2.7, 2.4.2.8
   Guanine + 5-Phospho-alpha-D-ribose 1-diphosphate + H+ <=> GMP + Diphosphate  (cytosol)
   Genes: Cre17.g704850.t1.2 or Cre17.g708100.t1.2 or Cre04.g217934.t1.1 or Cre08.g358900.t1.2

13. ATP:GMP phosphotransferase
   ATP + GMP => ADP + GDP  (cytosol)
   Genes: Cre02.g084950.t1.2 or Cre09.g394102.t1.1 or Cre08.g377350.t1.1

14. GMP-5'-nucleotidase, EC 3.1.3.5
   GMP + H2O => Guanosine + Phosphate + H+  (cytosol)
   Genes: Cre10.g456900.t1.2 or Cre13.g573150.t1.1

15. GMP synthase (glutamine-hydrolysing), cytosol
   ATP + Xanthosine 5'-phosphate + L-Glutamine + H2O => AMP + Diphosphate + GMP + L-Glutamate + 2 H+  (cytosol)
   Genes: Cre02.g092900.t1.2

16. XMP-5'-nucleotidase
   Xanthosine 5'-phosphate + H2O => Xanthosine + Phosphate  (cytosol)
   Genes: Cre10.g456900.t1.2 or Cre13.g573150.t1.1

17. xanthine dehydrogenase
   Xanthine + Nicotinamide adenine dinucleotide + H2O => Urate + Nicotinamide adenine dinucleotide - reduced + H+  (cytosol)
   Genes: Cre12.g545101.t1.1

18. IMP dehydrogenase, EC 1.1.1.205
   IMP + Nicotinamide adenine dinucleotide + H2O => Xanthosine 5'-phosphate + Nicotinamide adenine dinucleotide - reduced + H+  (cytosol)
   Genes: Cre14.g614300.t1.2

19. guanosine-3',5'-bis(diphosphate) 3'-diphosphatase
   Guanosine 3',5'-bis(diphosphate) + H2O <=> GDP + Diphosphate  (cytosol)
   Genes: Cre03.g159800.t1.1 or Cre14.g621351.t1.1

20. phosphoribosylaminoimidazole carboxylase, cytosol, EC 4.1.1.21
   5-amino-1-(5-phospho-D-ribosyl)imidazole + CO2 <=> 5-amino-1-(5-phospho-D-ribosyl)imidazole-4-carboxylate + 2 H+  (cytosol)
   Genes: Cre12.g503300.t1.2

21. phosphoribosylaminoimidazolesuccinocarboxamide synthase, cytosol, EC 6.3.3.1
   ATP + 5-amino-1-(5-phospho-D-ribosyl)imidazole-4-carboxylate + L-Aspartate => ADP + Phosphate + (S)-2-[5-Amino-1-(5-phospho-D-ribosyl)imidazole-4-carboxamido]succinate + H+  (cytosol)
   Genes: Cre03.g202113.t1.1

22. phosphoribosylaminoimidazole carboxylase, chloroplast, EC 4.1.1.21
   5-amino-1-(5-phospho-D-ribosyl)imidazole + CO2 <=> 5-amino-1-(5-phospho-D-ribosyl)imidazole-4-carboxylate + H+  (chloroplast)
   Genes: Cre12.g503300.t1.2

23. phosphoribosylaminoimidazolesuccinocarboxamide synthase, chloroplast, EC 6.3.2.6
   ATP + 5-amino-1-(5-phospho-D-ribosyl)imidazole-4-carboxylate + L-Aspartate => ADP + Phosphate + (S)-2-[5-Amino-1-(5-phospho-D-ribosyl)imidazole-4-carboxamido]succinate + H+  (chloroplast)
   Genes: Cre03.g202113.t1.1

24. ATP:adenylylsulfate 3'-phosphotransferase, chloroplast, EC 2.7.1.25
   ATP + Adenosine 5'-phosphosulfate => ADP + 3'-Phosphoadenylyl sulfate + H+  (chloroplast)
   Genes: Cre16.g677500.t1.2

25. ATP:adenylylsulfate 3'-phosphotransferase, mitochondria, EC 2.7.1.25
   ATP + Adenosine 5'-phosphosulfate => ADP + 3'-Phosphoadenylyl sulfate + H+  (mitochondria)
   Genes: Cre16.g677500.t1.2

26. ADP:ATP adenylyltransferase, EC 2.7.7.53
   ADP + ATP + H+ => Phosphate + P1,P4-Bis(5'-adenosyl) tetraphosphate  (nucleus)
   Genes: Cre16.g648850.t1.2

27. bis(5'-nucleosyl)-tetraphosphatase (symmetrical), EC 3.6.1.41
   P1,P4-Bis(5'-adenosyl) tetraphosphate + H2O => 2 ADP + 2 H+  (nucleus)
   Genes: Cre01.g031550.t1.1

28. adenylate cyclase
   ATP => cAMP + Diphosphate  (cytosol)
   Genes: Cre01.g053450.t1.1 or Cre06.g300500.t1.1 or Cre09.g387200.t1.1 or Cre07.g320750.t1.1 or Cre12.g527700.t1.1 or Cre13.g607100.t1.2 or Cre12.g547351.t1.2 or Cre14.g628850.t1.1 or Cre02.g117000.t1.1

29. adenylate cyclase, nucleus, EC 4.6.1.1
   ATP => cAMP + Diphosphate  (nucleus)
   Genes: Cre01.g053450.t1.1 or Cre06.g300500.t1.1 or Cre09.g387200.t1.1 or Cre07.g320750.t1.1 or Cre12.g527700.t1.1 or Cre13.g607100.t1.2 or Cre12.g547351.t1.2 or Cre14.g628850.t1.1 or Cre02.g117000.t1.1

30. adenosine kinase, mitochondria
   ATP + Adenosine => ADP + AMP + H+  (mitochondria)
   Genes: Cre03.g204601.t1.1

31. ADP-apyrase
   ADP + H2O => AMP + Phosphate + H+  (cytosol)
   Genes: Cre06.g273500.t1.2 or Cre06.g273500.t2.1 or Cre07.g330600.t1.1 or Cre03.g184800.t1.1

32. adenylosuccinate synthase, chloroplast, EC 6.3.4.4
   GTP + IMP + L-Aspartate => GDP + Phosphate + N6-(1,2-Dicarboxyethyl)-AMP + 3 H+  (chloroplast)
   Genes: Cre17.g734100.t1.2

33. dGTP:pyruvate 2-O-phosphotransferase, mitochondria, EC 2.7.1.40
   dGDP + Phosphoenolpyruvate + 2 H+ => dGTP + Pyruvate  (mitochondria)
   Genes: Cre12.g533550.t1.1 or Cre10.g426292.t1.1 or Cre05.g234700.t1.1 or Cre03.g144847.t1.1 or Cre02.g147900.t1.1 or Cre02.g147900.t2.1 or Cre02.g147900.t3.1 or Cre02.g147900.t4.1

34. AMP-5'-nucleotidase
   AMP + H2O => Adenosine + Phosphate  (cytosol)
   Genes: Cre10.g456900.t1.2 or Cre13.g573150.t1.1

35. adenosine deaminase
   Adenosine + H2O + H+ => Inosine + Ammonium  (cytosol)
   Genes: Cre03.g161000.t1.1 or Cre05.g246377.t1.1

36. adenosine kinase
   ATP + Adenosine => ADP + AMP + H+  (cytosol)
   Genes: Cre03.g204601.t1.1

37. AMP deaminase
   AMP + H2O + H+ => IMP + Ammonium  (cytosol)
   Genes: Cre12.g531700.t1.1

38. APS:ATP adenylyltransferase, EC 2.7.7.53
   Adenosine 5'-phosphosulfate + ATP => Sulfate + P1,P4-Bis(5'-adenosyl) tetraphosphate  (nucleus)
   Genes: Cre16.g648850.t1.2

39. ADP-ribose diphosphatase
   ADPribose + H2O => AMP + alpha-D-Ribose 5-phosphate + 2 H+  (cytosol)
   Genes: Cre16.g658075.t1.1 or Cre03.g189450.t1.2 or Cre03.g189500.t1.2 or Cre08.g367800.t1.2 or Cre06.g285200.t1.1 or Cre08.g373550.t1.2 or Cre02.g106500.t1.2 or Cre03.g184400.t1.2 or Cre09.g396900.t1.2

40. ribose-phosphate diphosphokinase
   ATP + alpha-D-Ribose 5-phosphate => AMP + 5-Phospho-alpha-D-ribose 1-diphosphate + H+  (cytosol)
   Genes: Cre08.g378850.t1.2 or Cre09.g394550.t1.2

41. AMP:diphosphate phospho-D-ribosyltransferase
   Adenine + 5-Phospho-alpha-D-ribose 1-diphosphate <=> AMP + Diphosphate  (cytosol)
   Genes: Cre17.g704850.t1.2 or Cre17.g708100.t1.2 or Cre04.g217934.t1.1 or Cre08.g358900.t1.2

42. 5-phosphoribosylamine:diphosphate phospho-alpha-D-ribosyltransferase (glutamate-amidating)
   L-Glutamine + 5-Phospho-alpha-D-ribose 1-diphosphate + H2O => 5-Phospho-beta-D-ribosylamine + Diphosphate + L-Glutamate  (cytosol)
   Genes: Cre05.g234638.t1.1

43. phosphoribosylamine---glycine ligase, EC 6.3.4.13
   ATP + 5-Phospho-beta-D-ribosylamine + Glycine => ADP + Phosphate + N1-(5-Phospho-D-ribosyl)glycinamide + 2 H+  (cytosol)
   Genes: Cre18.g749497.t1.1 or Cre18.g749647.t1.1

44. ATP:AMP phosphotransferase
   ATP + AMP => 2 ADP  (cytosol)
   Genes: Cre12.g557600.t1.1 or Cre02.g081550.t1.2 or Cre08.g377100.t1.2

45. ATP:AMP phosphotransferase, chloroplast, EC 2.7.4.3
   ATP + AMP => 2 ADP  (chloroplast)
   Genes: Cre12.g494850.t1.2 or Cre02.g081550.t1.2 or Cre08.g377100.t1.2

46. ATP:AMP phosphotransferase, mitochondria
   ATP + AMP => 2 ADP  (mitochondria)
   Genes: Cre02.g081550.t1.2 or Cre08.g377100.t1.2

47. ATP:dAMP phosphotransferase
   ATP + dAMP => ADP + dADP  (cytosol)
   Genes: Cre12.g557600.t1.1 or Cre02.g081550.t1.2 or Cre08.g377100.t1.2

48. nucleoside-diphosphate kinase
   ATP + dADP => ADP + dATP  (cytosol)
   Genes: Cre12.g558700.t1.2 or Cre16.g650550.t1.2 or Cre16.g650550.t2.1 or Cre16.g654300.t1.2 or Cre07.g325734.t1.1

49. ATP:dAMP phosphotransferase, chloroplast, EC 2.7.4.11, 2.7.4.13, 2.7.4.3
   ATP + dAMP => ADP + dADP  (chloroplast)
   Genes: Cre12.g494850.t1.2 or Cre02.g081550.t1.2 or Cre08.g377100.t1.2

50. ATP:dAMP phosphotransferase, mitochondria, EC 2.7.4.11, 2.7.4.13, 2.7.4.3
   ATP + dAMP => ADP + dADP  (mitochondria)
   Genes: Cre02.g081550.t1.2 or Cre08.g377100.t1.2

51. dATP:pyruvate 2-O-phosphotransferase, EC 2.7.1.40
   dADP + Phosphoenolpyruvate + H+ => dATP + Pyruvate  (mitochondria)
   Genes: Cre12.g533550.t1.1 or Cre06.g280950.t1.2 or Cre10.g426292.t1.1 or Cre05.g234700.t1.1 or Cre03.g144847.t1.1 or Cre02.g147900.t1.1 or Cre02.g147900.t2.1 or Cre02.g147900.t3.1 or Cre02.g147900.t4.1

52. nucleoside-diphosphate kinase, mitochondria
   ATP + dADP => ADP + dATP  (mitochondria)
   Genes: Cre07.g325734.t1.1

53. ATP:dGDP phosphotransferase, mitochondria, EC 2.7.4.6
   ATP + dGDP + H+ => ADP + dGTP  (mitochondria)
   Genes: Cre07.g325734.t1.1

54. ATP:GDP phosphotransferase
   ATP + GDP => ADP + GTP  (cytosol)
   Genes: Cre12.g558700.t1.2 or Cre16.g650550.t1.2 or Cre16.g650550.t2.1 or Cre16.g654300.t1.2 or Cre07.g325734.t1.1

55. ATP:GDP phosphotransferase, mitochondria, EC 2.7.4.6
   ATP + GDP + H+ => ADP + GTP  (mitochondria)
   Genes: Cre07.g325734.t1.1

56. ATP:IDP phosphotransferase, mitochondria
   ATP + IDP => ADP + ITP  (mitochondria)
   Genes: Cre07.g325734.t1.1

57. ATP phosphohydrolase
   ATP + H2O => ADP + Phosphate + H+  (cytosol)
   Genes: Cre16.g682050.t1.1 or Cre16.g682050.t2.1 or Cre01.g038151.t1.1 or Cre06.g273500.t1.2 or Cre06.g273500.t2.1 or Cre07.g330600.t1.1

58. ATP phosphohydrolase, mitochondria, EC 3.6.1.15, 3.6.1.3, 3.6.1.5
   ATP + H2O => ADP + Phosphate + H+  (mitochondria)
   Genes: Cre01.g038151.t1.1 or Cre06.g273500.t1.2 or Cre06.g273500.t2.1 or Cre07.g330600.t1.1

59. Adenosine 3',5'-bisphosphate 3'-phosphohydrolase, EC 3.1.3.7, 3.1.3.97
   Adenosine 3',5'-bisphosphate + H2O => AMP + Phosphate  (cytosol)
   Genes: Cre08.g376100.t1.2 or Cre01.g030250.t1.2

60. bis(5'-adenosyl)-triphosphatase, EC 3.6.1.29
   P1,P3-Bis(5'-adenosyl) triphosphate + H2O => ADP + AMP + 2 H+  (nucleus)
   Genes: Cre06.g273000.t1.2 or Cre11.g467717.t1.1

61. 2'-Deoxyadenosine 5'-diphosphate:oxidized-thioredoxin 2'-oxidoreductase
   Reduced thioredoxin + ADP => dADP + Oxidized thioredoxin + H2O  (cytosol)
   Genes: Cre12.g492950.t1.2 and (Cre12.g491050.t1.2 or Cre12.g509400.t1.2) and (Cre12.g554850.t1.2 or Cre09.g391900.t1.1)

62. 2'-Deoxyguanosine 5'-diphosphate:oxidized-thioredoxin 2'-oxidoreductase
   GDP + Reduced thioredoxin => dGDP + Oxidized thioredoxin + H2O  (cytosol)
   Genes: Cre12.g492950.t1.2 and (Cre12.g491050.t1.2 or Cre12.g509400.t1.2) and (Cre12.g554850.t1.2 or Cre09.g391900.t1.1)

63. dGTP:pyruvate 2-O-phosphotransferase, cytosol, EC 2.7.1.40
   dGDP + Phosphoenolpyruvate + H+ => dGTP + Pyruvate  (cytosol)
   Genes: Cre12.g533550.t1.1 or Cre06.g280950.t1.2 or Cre10.g426292.t1.1 or Cre05.g234700.t1.1 or Cre03.g144847.t1.1 or Cre02.g147900.t1.1 or Cre02.g147900.t2.1 or Cre02.g147900.t3.1 or Cre02.g147900.t4.1

64. 2'-Deoxyguanosine 5'-triphosphate diphosphohydrolase
   dGTP + H2O => dGMP + Diphosphate + H+  (cytosol)
   Genes: Cre02.g095089.t1.1

65. 2'-Deoxyguanosine 5'-monophosphate phosphohydrolase
   dGMP + H2O <=> Deoxyguanosine + Phosphate  (cytosol)
   Genes: Cre10.g456900.t1.2 or Cre13.g573150.t1.1

66. ATP:dGMP phosphotransferase
   ATP + dGMP => ADP + dGDP  (cytosol)
   Genes: Cre02.g084950.t1.2 or Cre09.g394102.t1.1 or Cre08.g377350.t1.1

67. ATP:dGDP phosphotransferase
   ATP + dGDP => ADP + dGTP  (cytosol)
   Genes: Cre12.g558700.t1.2 or Cre16.g650550.t1.2 or Cre16.g650550.t2.1 or Cre16.g654300.t1.2 or Cre07.g325734.t1.1

68. GDP-apyrase
   GDP + H2O => GMP + Phosphate + H+  (cytosol)
   Genes: Cre06.g273500.t1.2 or Cre06.g273500.t2.1 or Cre07.g330600.t1.1 or Cre03.g184800.t1.1

69. GTP-apyrase
   GTP + H2O => GDP + Phosphate + H+  (cytosol)
   Genes: Cre06.g273500.t1.2 or Cre06.g273500.t2.1 or Cre07.g330600.t1.1

70. ATP:GTP 3'-diphosphotransferase, EC 2.7.6.5
   ATP + GTP => AMP + Guanosine 3'-diphosphate 5'-triphosphate  (cytosol)
   Genes: Cre03.g159800.t1.1 or Cre14.g621351.t1.1

71. GTP:pyruvate 2-O-phosphotransferase, Cytosol
   GDP + Phosphoenolpyruvate + H+ => GTP + Pyruvate  (cytosol)
   Genes: Cre12.g533550.t1.1 or Cre06.g280950.t1.2 or Cre10.g426292.t1.1 or Cre05.g234700.t1.1 or Cre03.g144847.t1.1 or Cre02.g147900.t1.1 or Cre02.g147900.t2.1 or Cre02.g147900.t3.1 or Cre02.g147900.t4.1

72. GTP:pyruvate 2-O-phosphotransferase, mitochondria, EC 2.7.1.40
   GDP + Phosphoenolpyruvate + 2 H+ => GTP + Pyruvate  (mitochondria)
   Genes: Cre12.g533550.t1.1 or Cre10.g426292.t1.1 or Cre05.g234700.t1.1 or Cre03.g144847.t1.1 or Cre02.g147900.t1.1 or Cre02.g147900.t2.1 or Cre02.g147900.t3.1 or Cre02.g147900.t4.1

73. guanine deaminase, EC 3.5.4.3
   Guanine + H2O + 2 H+ => Xanthine + Ammonium  (cytosol)
   Genes: Cre03.g145267.t1.1

74. IMP dehydrogenase, mitochondria, EC 1.1.1.205
   IMP + Nicotinamide adenine dinucleotide + H2O => Xanthosine 5'-phosphate + Nicotinamide adenine dinucleotide - reduced + H+  (mitochondria)
   Genes: Cre14.g614300.t1.2

75. GMP synthase (glutamine-hydrolysing), mitochondria
   ATP + Xanthosine 5'-phosphate + L-Glutamine + H2O => AMP + Diphosphate + GMP + L-Glutamate + 4 H+  (mitochondria)
   Genes: Cre02.g092900.t1.2

76. GMP synthase, mitochondria, EC 6.3.5.2
   ATP + Xanthosine 5'-phosphate + Ammonium => AMP + Diphosphate + GMP + 4 H+  (mitochondria)
   Genes: Cre02.g092900.t1.2

77. nucleoside-triphosphate diphosphatase (GTP)
   GTP + H2O => GMP + Diphosphate + H+  (cytosol)
   Genes: Cre02.g095089.t1.1

78. nucleoside-triphosphate diphosphatase (XTP)
   XTP + H2O => Xanthosine 5'-phosphate + Diphosphate + H+  (cytosol)
   Genes: Cre02.g095089.t1.1

79. phosphoribosylamine---glycine ligase, chloroplast, EC 6.3.4.13
   ATP + 5-Phospho-beta-D-ribosylamine + Glycine => ADP + Phosphate + N1-(5-Phospho-D-ribosyl)glycinamide + H+  (chloroplast)
   Genes: Cre18.g749497.t1.1 or Cre18.g749647.t1.1

80. phosphoribosylformylglycinamidine synthase, EC 6.3.5.3
   ATP + N2-Formyl-N1-(5-phospho-D-ribosyl)glycinamide + L-Glutamine + H2O => ADP + Phosphate + 2-(Formamido)-N1-(5-phospho-D-ribosyl)acetamidine + L-Glutamate + H+  (cytosol)
   Genes: Cre08.g364800.t1.2

81. phosphoribosylformylglycinamidine synthase, chloroplast, EC 6.3.5.3
   ATP + N2-Formyl-N1-(5-phospho-D-ribosyl)glycinamide + L-Glutamine + H2O => ADP + Phosphate + 2-(Formamido)-N1-(5-phospho-D-ribosyl)acetamidine + L-Glutamate + H+  (chloroplast)
   Genes: Cre08.g364800.t1.2

82. sulfate adenylyltransferase
   ATP + Sulfate + H+ => Diphosphate + Adenosine 5'-phosphosulfate  (cytosol)
   Genes: Cre02.g107450.t1.2 or Cre03.g203850.t1.2

83. ATP:adenylylsulfate 3'-phosphotransferase
   ATP + Adenosine 5'-phosphosulfate => ADP + 3'-Phosphoadenylyl sulfate + H+  (cytosol)
   Genes: Cre16.g677500.t1.2

84. urate oxidase, EC 1.7.3.3
   Urate + O2 + H2O => 5-Hydroxyisourate + Hydrogen peroxide + H+  (mitochondria)
   Genes: Cre12.g504950.t1.2

85. hydroxyisourate hydrolase, EC 3.5.2.17
   5-Hydroxyisourate + H2O => 5-Hydroxy-2-oxo-4-ureido-2,5-dihydro-1H-imidazole-5-carboxylate  (mitochondria)
   Genes: Cre17.g735950.t1.2

86. urate oxidase (NADH dependent)
   Urate + O2 + Nicotinamide adenine dinucleotide - reduced => 5-Hydroxyisourate + Nicotinamide adenine dinucleotide + H2O  (mitochondria)
   Genes: Cre16.g652050.t1.2

87. Uridine hydrolase, EC 3.2.2.3
   Uridine + H2O => D-Ribose + Uracil  (cytosol)
   Genes: Cre06.g271050.t1.1 or Cre09.g411500.t1.1 or Cre09.g411500.t2.1

88. ATP:IDP phosphotransferase
   ATP + IDP => ADP + ITP  (cytosol)
   Genes: Cre12.g558700.t1.2 or Cre16.g650550.t1.2 or Cre16.g650550.t2.1 or Cre16.g654300.t1.2 or Cre07.g325734.t1.1

89. ITP-apyrase
   ITP + H2O => IDP + Phosphate + H+  (cytosol)
   Genes: Cre06.g273500.t1.2 or Cre06.g273500.t2.1 or Cre07.g330600.t1.1

90. IDP-apyrase, EC 3.6.1.5, 3.6.1.6, 3.6.1.64
   IDP + H2O => IMP + Phosphate + H+  (cytosol)
   Genes: Cre06.g273500.t1.2 or Cre06.g273500.t2.1 or Cre07.g330600.t1.1

91. Inosine 5'-triphosphate pyrophosphohydrolase
   ITP + H2O => IMP + Diphosphate + H+  (cytosol)
   Genes: Cre02.g095089.t1.1 or Cre13.g568950.t1.1

Genes: Cre17.g704850.t1.2, Cre17.g708100.t1.2, Cre04.g217934.t1.1, Cre08.g358900.t1.2, Cre10.g456900.t1.2, Cre13.g573150.t1.1, Cre12.g537581.t1.1, Cre03.g159800.t1.1, Cre14.g621351.t1.1, Cre12.g503300.t1.2, Cre16.g677500.t1.2, Cre16.g648850.t1.2, Cre01.g053450.t1.1, Cre06.g300500.t1.1, Cre09.g387200.t1.1, Cre07.g320750.t1.1, Cre12.g527700.t1.1, Cre13.g607100.t1.2, Cre12.g547351.t1.2, Cre14.g628850.t1.1, Cre02.g117000.t1.1, Cre03.g161000.t1.1, Cre05.g246377.t1.1, Cre03.g204601.t1.1, Cre06.g273500.t1.2, Cre06.g273500.t2.1, Cre07.g330600.t1.1, Cre03.g184800.t1.1, Cre17.g734100.t1.2, Cre12.g533550.t1.1, Cre06.g280950.t1.2, Cre10.g426292.t1.1, Cre05.g234700.t1.1, Cre03.g144847.t1.1, Cre02.g147900.t1.1, Cre02.g147900.t2.1, Cre02.g147900.t3.1, Cre02.g147900.t4.1, Cre02.g084950.t1.2, Cre09.g394102.t1.1, Cre08.g377350.t1.1, Cre12.g531700.t1.1, Cre16.g658075.t1.1, Cre03.g189450.t1.2, Cre03.g189500.t1.2, Cre08.g367800.t1.2, Cre06.g285200.t1.1, Cre08.g373550.t1.2, Cre02.g106500.t1.2, Cre03.g184400.t1.2, Cre09.g396900.t1.2, Cre12.g557600.t1.1, Cre02.g081550.t1.2, Cre08.g377100.t1.2, Cre12.g494850.t1.2, Cre12.g558700.t1.2, Cre16.g650550.t1.2, Cre16.g650550.t2.1, Cre16.g654300.t1.2, Cre07.g325734.t1.1, Cre16.g682050.t1.1, Cre16.g682050.t2.1, Cre01.g038151.t1.1, Cre08.g376100.t1.2, Cre01.g030250.t1.2, Cre06.g273000.t1.2, Cre11.g467717.t1.1, Cre01.g031550.t1.1, Cre12.g492950.t1.2, Cre12.g491050.t1.2, Cre12.g509400.t1.2, Cre12.g554850.t1.2, Cre09.g391900.t1.1, Cre02.g095089.t1.1, Cre02.g092900.t1.2, Cre03.g145267.t1.1, Cre17.g735950.t1.2, Cre14.g614300.t1.2, Cre13.g568950.t1.1, Cre18.g749497.t1.1, Cre18.g749647.t1.1, Cre03.g202113.t1.1, Cre05.g234638.t1.1, Cre08.g364800.t1.2, Cre08.g378850.t1.2, Cre09.g394550.t1.2, Cre02.g107450.t1.2, Cre03.g203850.t1.2, Cre12.g504950.t1.2, Cre12.g545101.t1.1, Cre16.g652050.t1.2, Cre06.g271050.t1.1, Cre09.g411500.t1.1, Cre09.g411500.t2.1

Subsystem: Purine metabolism